A KEGG organism pathway
Organism: Cyanobacterium sp. IPPAS B-1200 (Prokaryotes > Bacteria > Cyanobacteriota > Cyanobacterium)
Derived from the reference map by orthology, which does not show that the pathway is active here.
Only part of this genome's gene assignments is listed here.

## Reaction sequence 1 (genes listed for only part of it)
(1) Acetyl-[acyl-carrier protein] + Malonyl-[acyl-carrier protein] => Acetoacetyl-[acp]. Reaction R04355.
(2) Acetoacetyl-[acp] => (3R)-3-Hydroxybutanoyl-[acyl-carrier protein]. (3R)-3-Hydroxybutanoyl-[acyl-carrier protein] + NADP+ <=> Acetoacetyl-[acp] + NADPH + H+ (R04533, EC 1.1.1.100). Catalysed by 3-oxoacyl-[acyl-carrier protein] reductase: fabG (A5482_014145).
(3) (3R)-3-Hydroxybutanoyl-[acyl-carrier protein] => But-2-enoyl-[acyl-carrier protein]. (3R)-3-Hydroxybutanoyl-[acyl-carrier protein] <=> But-2-enoyl-[acyl-carrier protein] + H2O (R04428, EC 4.2.1.59). Catalysed by 3-hydroxyacyl-[acyl-carrier-protein] dehydratase: fabZ (A5482_005665).
(4) But-2-enoyl-[acyl-carrier protein] => Butyryl-[acp]. Butyryl-[acp] + NAD+ <=> But-2-enoyl-[acyl-carrier protein] + NADH + H+ (R04429, EC 1.3.1.9). Catalysed by enoyl-[acyl-carrier protein] reductase I: fabI (A5482_003225). Alternatively: Butyryl-[acp] + NADP+ <=> But-2-enoyl-[acyl-carrier protein] + NADPH + H+ (R04430, EC 1.3.1.10). Catalysed by enoyl-[acyl-carrier protein] reductase I: fabI.
(5) Butyryl-[acp] + Malonyl-[acyl-carrier protein] => 3-Oxohexanoyl-[acp]. Reaction R04952.
(6) 3-Oxohexanoyl-[acp] => (3R)-3-Hydroxyhexanoyl-[acyl-carrier protein]. (3R)-3-Hydroxyhexanoyl-[acyl-carrier protein] + NADP+ <=> 3-Oxohexanoyl-[acp] + NADPH + H+ (R04953, EC 1.1.1.100). Catalysed by 3-oxoacyl-[acyl-carrier protein] reductase: fabG.
(7) (3R)-3-Hydroxyhexanoyl-[acyl-carrier protein] => trans-Hex-2-enoyl-[acp]. (3R)-3-Hydroxyhexanoyl-[acyl-carrier protein] <=> trans-Hex-2-enoyl-[acp] + H2O (R04954, EC 4.2.1.59). Catalysed by 3-hydroxyacyl-[acyl-carrier-protein] dehydratase: fabZ.
(8) trans-Hex-2-enoyl-[acp] => Hexanoyl-[acp]. Hexanoyl-[acp] + NAD+ <=> trans-Hex-2-enoyl-[acp] + NADH + H+ (R04955, EC 1.3.1.9). Catalysed by enoyl-[acyl-carrier protein] reductase I: fabI. Alternatively: Hexanoyl-[acp] + NADP+ <=> trans-Hex-2-enoyl-[acp] + NADPH + H+ (R04956, EC 1.3.1.10). Catalysed by enoyl-[acyl-carrier protein] reductase I: fabI.
(9) Hexanoyl-[acp] + Malonyl-[acyl-carrier protein] => 3-Oxooctanoyl-[acp]. Reaction R04957.
(10) 3-Oxooctanoyl-[acp] => (3R)-3-Hydroxyoctanoyl-[acyl-carrier protein]. (3R)-3-Hydroxyoctanoyl-[acyl-carrier protein] + NADP+ <=> 3-Oxooctanoyl-[acp] + NADPH + H+ (R04536, EC 1.1.1.100). Catalysed by 3-oxoacyl-[acyl-carrier protein] reductase: fabG.
(11) (3R)-3-Hydroxyoctanoyl-[acyl-carrier protein] => trans-Oct-2-enoyl-[acp]. (3R)-3-Hydroxyoctanoyl-[acyl-carrier protein] <=> trans-Oct-2-enoyl-[acp] + H2O (R04537, EC 4.2.1.59). Catalysed by 3-hydroxyacyl-[acyl-carrier-protein] dehydratase: fabZ.
(12) trans-Oct-2-enoyl-[acp] => Octanoyl-[acp]. Octanoyl-[acp] + NAD+ <=> trans-Oct-2-enoyl-[acp] + NADH + H+ (R04958, EC 1.3.1.9). Catalysed by enoyl-[acyl-carrier protein] reductase I: fabI. Alternatively: Octanoyl-[acp] + NADP+ <=> trans-Oct-2-enoyl-[acp] + NADPH + H+ (R04959, EC 1.3.1.10). Catalysed by enoyl-[acyl-carrier protein] reductase I: fabI.
(13) Octanoyl-[acp] + Malonyl-[acyl-carrier protein] => 3-Oxodecanoyl-[acp]. Reaction R04960.
(14) 3-Oxodecanoyl-[acp] => (3R)-3-Hydroxydecanoyl-[acyl-carrier protein]. (3R)-3-Hydroxydecanoyl-[acyl-carrier protein] + NADP+ <=> 3-Oxodecanoyl-[acp] + NADPH (R04534, EC 1.1.1.100). Catalysed by 3-oxoacyl-[acyl-carrier protein] reductase: fabG.
(15) (3R)-3-Hydroxydecanoyl-[acyl-carrier protein] => trans-Dec-2-enoyl-[acp]. (3R)-3-Hydroxydecanoyl-[acyl-carrier protein] <=> trans-Dec-2-enoyl-[acp] + H2O (R04535, EC 4.2.1.59). Catalysed by 3-hydroxyacyl-[acyl-carrier-protein] dehydratase: fabZ.
(16) trans-Dec-2-enoyl-[acp] => Decanoyl-[acp]. Decanoyl-[acp] + NAD+ <=> trans-Dec-2-enoyl-[acp] + NADH + H+ (R04961, EC 1.3.1.9). Catalysed by enoyl-[acyl-carrier protein] reductase I: fabI. Alternatively: Decanoyl-[acp] + NADP+ <=> trans-Dec-2-enoyl-[acp] + NADPH + H+ (R04962, EC 1.3.1.10). Catalysed by enoyl-[acyl-carrier protein] reductase I: fabI.
(17) Decanoyl-[acp] + Malonyl-[acyl-carrier protein] => 3-Oxododecanoyl-[acp]. Reaction R04963.
(18) 3-Oxododecanoyl-[acp] => (3R)-3-Hydroxydodecanoyl-[acyl-carrier protein]. (3R)-3-Hydroxydodecanoyl-[acyl-carrier protein] + NADP+ <=> 3-Oxododecanoyl-[acp] + NADPH + H+ (R04964, EC 1.1.1.100). Catalysed by 3-oxoacyl-[acyl-carrier protein] reductase: fabG.
(19) (3R)-3-Hydroxydodecanoyl-[acyl-carrier protein] => trans-Dodec-2-enoyl-[acp]. (3R)-3-Hydroxydodecanoyl-[acyl-carrier protein] <=> trans-Dodec-2-enoyl-[acp] + H2O (R04965, EC 4.2.1.59). Catalysed by 3-hydroxyacyl-[acyl-carrier-protein] dehydratase: fabZ.
(20) trans-Dodec-2-enoyl-[acp] => Dodecanoyl-[acyl-carrier protein]. Dodecanoyl-[acyl-carrier protein] + NAD+ <=> trans-Dodec-2-enoyl-[acp] + NADH + H+ (R04724, EC 1.3.1.9). Catalysed by enoyl-[acyl-carrier protein] reductase I: fabI. Alternatively: Dodecanoyl-[acyl-carrier protein] + NADP+ <=> trans-Dodec-2-enoyl-[acp] + NADPH + H+ (R04725, EC 1.3.1.10). Catalysed by enoyl-[acyl-carrier protein] reductase I: fabI.
(21) Dodecanoyl-[acyl-carrier protein] + Malonyl-[acyl-carrier protein] => 3-Oxotetradecanoyl-[acp]. Reaction R04726.
(22) 3-Oxotetradecanoyl-[acp] => (3R)-3-Hydroxytetradecanoyl-[acyl-carrier protein]. (3R)-3-Hydroxytetradecanoyl-[acyl-carrier protein] + NADP+ <=> 3-Oxotetradecanoyl-[acp] + NADPH + H+ (R04566, EC 1.1.1.100). Catalysed by 3-oxoacyl-[acyl-carrier protein] reductase: fabG.
(23) (3R)-3-Hydroxytetradecanoyl-[acyl-carrier protein] => trans-Tetradec-2-enoyl-[acp]. (3R)-3-Hydroxytetradecanoyl-[acyl-carrier protein] <=> trans-Tetradec-2-enoyl-[acp] + H2O (R04568, EC 4.2.1.59). Catalysed by 3-hydroxyacyl-[acyl-carrier-protein] dehydratase: fabZ.
(24) trans-Tetradec-2-enoyl-[acp] => Tetradecanoyl-[acp]. Tetradecanoyl-[acp] + NAD+ <=> trans-Tetradec-2-enoyl-[acp] + NADH + H+ (R04966, EC 1.3.1.9). Catalysed by enoyl-[acyl-carrier protein] reductase I: fabI. Alternatively: Tetradecanoyl-[acp] + NADP+ <=> trans-Tetradec-2-enoyl-[acp] + NADPH + H+ (R04967, EC 1.3.1.10). Catalysed by enoyl-[acyl-carrier protein] reductase I: fabI.
(25) Tetradecanoyl-[acp] + Malonyl-[acyl-carrier protein] => 3-Oxohexadecanoyl-[acp]. Reaction R04968.
(26) 3-Oxohexadecanoyl-[acp] => (3R)-3-Hydroxypalmitoyl-[acyl-carrier protein]. (3R)-3-Hydroxypalmitoyl-[acyl-carrier protein] + NADP+ <=> 3-Oxohexadecanoyl-[acp] + NADPH + H+ (R04543, EC 1.1.1.100). Catalysed by 3-oxoacyl-[acyl-carrier protein] reductase: fabG.
(27) (3R)-3-Hydroxypalmitoyl-[acyl-carrier protein] => trans-Hexadec-2-enoyl-[acp]. (3R)-3-Hydroxypalmitoyl-[acyl-carrier protein] <=> trans-Hexadec-2-enoyl-[acp] + H2O (R04544, EC 4.2.1.59). Catalysed by 3-hydroxyacyl-[acyl-carrier-protein] dehydratase: fabZ.
(28) trans-Hexadec-2-enoyl-[acp] => Hexadecanoyl-[acp]. Hexadecanoyl-[acp] + NAD+ <=> trans-Hexadec-2-enoyl-[acp] + NADH + H+ (R04969, EC 1.3.1.9). Catalysed by enoyl-[acyl-carrier protein] reductase I: fabI. Alternatively: Hexadecanoyl-[acp] + NADP+ <=> trans-Hexadec-2-enoyl-[acp] + NADPH + H+ (R04970, EC 1.3.1.10). Catalysed by enoyl-[acyl-carrier protein] reductase I: fabI.

## Further reactions
* Acetyl-CoA => Malonyl-CoA. ATP + Acetyl-CoA + HCO3- <=> ADP + Orthophosphate + Malonyl-CoA (R00742, EC 6.4.1.2). Catalysed by acetyl-CoA carboxylase, biotin carboxylase subunit: accC (A5482_013075); acetyl-CoA carboxylase carboxyl transferase subunit beta: accD (A5482_004730); acetyl-CoA carboxylase biotin carboxyl carrier protein: accB (A5482_007300).
* Malonyl-CoA => Malonyl-[acyl-carrier protein]. Malonyl-CoA + Acyl-carrier protein <=> CoA + Malonyl-[acyl-carrier protein] (R01626, EC 2.3.1.39). Catalysed by [acyl-carrier-protein] S-malonyltransferase: fabD (A5482_005075).
* 3-Oxostearoyl-[acp] => (3R)-3-Hydroxyoctadecanoyl-[acyl-carrier protein]. 3-Oxostearoyl-[acp] + NADPH + H+ <=> (3R)-3-Hydroxyoctadecanoyl-[acyl-carrier protein] + NADP+ (R07763, EC 1.1.1.100). Catalysed by 3-oxoacyl-[acyl-carrier protein] reductase: fabG.
* (3R)-3-Hydroxyoctadecanoyl-[acyl-carrier protein] => (2E)-Octadecenoyl-[acp]. (3R)-3-Hydroxyoctadecanoyl-[acyl-carrier protein] <=> (2E)-Octadecenoyl-[acp] + H2O (R07764, EC 2.3.1.-, 4.2.1.-). Catalysed by 3-hydroxyacyl-[acyl-carrier-protein] dehydratase: fabZ.
* (2E)-Octadecenoyl-[acp] => Octadecanoyl-[acyl-carrier protein]. (2E)-Octadecenoyl-[acp] + NADH + H+ <=> Octadecanoyl-[acyl-carrier protein] + NAD+ (R07765, EC 1.3.1.9). Catalysed by enoyl-[acyl-carrier protein] reductase I: fabI.

This pathway is Fatty acid metabolism - Cyanobacterium sp. IPPAS B-1200.
KEGG pathway cyr01212
Class: Pathway map

## Modules complete in this genome
* Fatty acid biosynthesis, elongation (M00083)
